A KEGG organism pathway
Organism: Cupriavidus sp. KK10 (Prokaryotes > Bacteria > Betaproteobacteria > Cupriavidus)
Derived from the reference map by orthology, which does not show that the pathway is active here.

Reaction sequence 1 (genes listed for only part of it)
(1) 5-Phospho-alpha-D-ribose 1-diphosphate <=> 1-(5-Phospho-D-ribosyl)-ATP. 1-(5-Phospho-D-ribosyl)-ATP + Diphosphate <=> ATP + 5-Phospho-alpha-D-ribose 1-diphosphate (R01071, EC 2.4.2.17). Catalysed by ATP phosphoribosyltransferase: KB879_29400; ATP phosphoribosyltransferase regulatory subunit: KB879_23680.
(2) 1-(5-Phospho-D-ribosyl)-ATP => Phosphoribosyl-AMP. 1-(5-Phospho-D-ribosyl)-ATP + H2O <=> Phosphoribosyl-AMP + Diphosphate (R04035, EC 3.6.1.31). Catalysed by phosphoribosyl-ATP pyrophosphohydrolase: KB879_29355.
(3) Phosphoribosyl-AMP => 5-(5-Phospho-D-ribosylaminoformimino)-1-(5-phosphoribosyl)-imidazole-4-carboxamide. Phosphoribosyl-AMP + H2O <=> 5-(5-Phospho-D-ribosylaminoformimino)-1-(5-phosphoribosyl)-imidazole-4-carboxamide (R04037, EC 3.5.4.19). Catalysed by phosphoribosyl-AMP cyclohydrolase: hisI (KB879_29360).
(4) 5-(5-Phospho-D-ribosylaminoformimino)-1-(5-phosphoribosyl)-imidazole-4-carboxamide <=> N-(5'-Phospho-D-1'-ribulosylformimino)-5-amino-1-(5''-phospho-D-ribosyl)-4-imidazolecarboxamide (R04640, EC 5.3.1.16). Catalysed by phosphoribosylformimino-5-aminoimidazole carboxamide ribotide isomerase: hisA (KB879_29370).
(5) N-(5'-Phospho-D-1'-ribulosylformimino)-5-amino-1-(5''-phospho-D-ribosyl)-4-imidazolecarboxamide => D-erythro-1-(Imidazol-4-yl)glycerol 3-phosphate. N-(5'-Phospho-D-1'-ribulosylformimino)-5-amino-1-(5''-phospho-D-ribosyl)-4-imidazolecarboxamide + L-Glutamine <=> D-erythro-1-(Imidazol-4-yl)glycerol 3-phosphate + 1-(5'-Phosphoribosyl)-5-amino-4-imidazolecarboxamide + L-Glutamate (R04558, EC 4.3.2.10). Catalysed by imidazole glycerol-phosphate synthase subunit HisF: hisF (KB879_29365); imidazole glycerol-phosphate synthase subunit HisH: hisH (KB879_29375).
(6) D-erythro-1-(Imidazol-4-yl)glycerol 3-phosphate => 3-(Imidazol-4-yl)-2-oxopropyl phosphate. D-erythro-1-(Imidazol-4-yl)glycerol 3-phosphate <=> 3-(Imidazol-4-yl)-2-oxopropyl phosphate + H2O (R03457, EC 4.2.1.19). Catalysed by imidazoleglycerol-phosphate dehydratase: hisB (KB879_29385).
(7) 3-(Imidazol-4-yl)-2-oxopropyl phosphate <=> L-Histidinol phosphate. L-Histidinol phosphate + 2-Oxoglutarate <=> 3-(Imidazol-4-yl)-2-oxopropyl phosphate + L-Glutamate (R03243, EC 2.6.1.9). Catalysed by histidinol-phosphate aminotransferase: KB879_04250, KB879_29390.
(8) L-Histidinol phosphate => L-Histidinol. Reaction R03013. No gene is listed for this step.
(9) L-Histidinol => L-Histidinal. L-Histidinol + NAD+ <=> L-Histidinal + NADH + H+ (R03012, EC 1.1.1.23). Catalysed by histidinol dehydrogenase: hisD (KB879_29395).
(10) L-Histidinal => L-Histidine. L-Histidinal + H2O + NAD+ <=> L-Histidine + NADH + H+ (R01163, EC 1.1.1.23). Catalysed by histidinol dehydrogenase: hisD.

Reaction sequence 2
(1) L-Histidine => Urocanate. L-Histidine <=> Urocanate + Ammonia (R01168, EC 4.3.1.3). Catalysed by histidine ammonia-lyase: hutH (KB879_27500).
(2) Urocanate => 4-Imidazolone-5-propanoate. 4-Imidazolone-5-propanoate <=> Urocanate + H2O (R02914, EC 4.2.1.49). Catalysed by urocanate hydratase: hutU (KB879_03690), KB879_27495.
(3) 4-Imidazolone-5-propanoate => N-Formimino-L-glutamate. 4-Imidazolone-5-propanoate + H2O <=> N-Formimino-L-glutamate (R02288, EC 3.5.2.7). Catalysed by imidazolonepropionase: hutI (KB879_27485).
(4) N-Formimino-L-glutamate => N-Formyl-L-glutamate. N-Formimino-L-glutamate + H2O <=> N-Formyl-L-glutamate + Ammonia (R02286, EC 3.5.3.13). Catalysed by formimidoylglutamate deiminase: KB879_27480.
(5) N-Formyl-L-glutamate => L-Glutamate. N-Formyl-L-glutamate + H2O <=> Formate + L-Glutamate (R00525, EC 3.5.1.68). Catalysed by N-formylglutamate deformylase: hutG (KB879_27475).
  Alternative to steps 4-5: N-Formimino-L-glutamate => L-Glutamate. N-Formimino-L-glutamate + H2O <=> L-Glutamate + Formamide (R02285, EC 3.5.3.8). Catalysed by formiminoglutamase: KB879_00125.

Further reactions
  L-Histidine => Hercynine. L-Histidine + 3 S-Adenosyl-L-methionine + H+ <=> Hercynine + 3 S-Adenosyl-L-homocysteine (R01169, EC 2.1.1.44). Catalysed by L-histidine Nalpha-methyltransferase: egtD (KB879_25425).
  Imidazole-4-acetaldehyde => Imidazole-4-acetate. Imidazole-4-acetaldehyde + NAD+ + H2O <=> Imidazole-4-acetate + NADH + H+ (R04065, EC 1.2.1.3). Catalysed by aldehyde dehydrogenase (NAD+): KB879_21885, KB879_03980, KB879_35265, KB879_32280, KB879_32360.
  N-Methylhistamine => Methylimidazole acetaldehyde. N-Methylhistamine + H2O + Oxygen <=> Methylimidazole acetaldehyde + Ammonia + Hydrogen peroxide (R04674, EC 1.4.3.4). Catalysed by monoamine oxidase: KB879_31960, KB879_32030.

The pathway described above: Histidine metabolism - Cupriavidus sp. KK10
KEGG pathway cuk00340
Class: Metabolism > Amino acid metabolism

Modules complete in this genome
  Histidine biosynthesis, PRPP => histidine (M00026)
  Histidine degradation, histidine => N-formiminoglutamate => glutamate (M00045)
